79604.0 (lanl/friendlyNets): Glycerophospholipid metabolism
Organism: Denitrobacterium detoxificans
3 reactions and 1 gene.
The model file names no subsystems; reactions are grouped by the subsystem or pathway that their identifiers have in BiGG, VMH, KEGG or MetaCyc, so a group may be only a fragment of its pathway.

reaction | equation | compartment | EC | gene rule | PMID
rxn00612_c0: sn-Glycerol-3-phosphate:NADP+ 2-oxidoreductase | NADP + Glycerol-3-phosphate <-> Glycerone-phosphate + NADPH + H+ | cytosol | 1.1.1.94 | WP_066662339.1 | -
rxn00611_c0: sn-Glycerol-3-phosphate:NAD+ 2-oxidoreductase | NAD + Glycerol-3-phosphate <-> NADH + H+ + Glycerone-phosphate | cytosol | 1.1.1.8, 1.1.1.94 | WP_066662339.1 | -
rxn00621_c0: CTP:sn-glycerol-3-phosphate cytidylyltransferase | CTP + Glycerol-3-phosphate -> PPi + CDPglycerol | cytosol | 2.7.7.39 | - | -